Xenobiotic tolerance in an organism or community that the file does not name
Subsystem of SRR9274948.asm1 (Gibbons-Lab/2021_microbiome_course_data), a genome-scale metabolic model of an organism or community that the file does not name. It holds 10 reactions and 1 gene.
The model file names no subsystems; reactions are grouped by the subsystem or pathway that their identifiers have in BiGG, VMH, KEGG or MetaCyc, so a group may be only a fragment of its pathway.

1. TNT nitroreductase 4 Hydroxylamino 2 6 dinitrotoluene (TNTR1)
   H+ + 2 NADPH + 2 4 6 Trinitrotoluene → 4 Hydroxylamino 2 6 dinitrotoluene + H2O + 2 NADP+  (cytosol)
   Genes: k141_65_10

2. 2 4 6 dinitrotoluene meisenheimer dihydrideTNT derived hydroxylamines condensation (TNTHAC1)
   4 Hydroxylamino 2 6 dinitrotoluene + 2 4 6 trinitrotoluene Meisenheimer dihydride complex → N N bis 3 5 dinitrotolyl amine + H2O + Nitrite  (cytosol)
   Genes: none (spontaneous)

3. N N bis 3 5 dinitrotolyl  amine extrusion pump (DNTAep)
   N N bis 3 5 dinitrotolyl amine [cytosol] + H+ [periplasm] → N N bis 3 5 dinitrotolyl amine [extracellular space] + H+ [cytosol]

4. TNT nitroreductase 4 Hydroxylamino 2 6 dinitrotoluene (TNTR1x)
   H+ + 2 NADH + 2 4 6 Trinitrotoluene → 4 Hydroxylamino 2 6 dinitrotoluene + H2O + 2 NAD+  (cytosol)
   Genes: k141_65_10

5. TNT nitroreductase 2 Hydroxylamino 4 6 dinitrotoluene (TNTR2)
   H+ + 2 NADPH + 2 4 6 Trinitrotoluene → 2 Hydroxylamino 4 6 dinitrotoluene + H2O + 2 NADP+  (cytosol)
   Genes: k141_65_10

6. 2 4 6 dinitrotoluene meisenheimer dihydrideTNT derived hydroxylamines condensation (TNTHAC2)
   2 Hydroxylamino 4 6 dinitrotoluene + 2 4 6 trinitrotoluene Meisenheimer dihydride complex → N 2 methyl 3 5 dinitrophenyl 4 methyl 3 5 dinitroaniline + H2O + Nitrite  (cytosol)
   Genes: none (spontaneous)

7. N  2 methyl 3 5 dinitrophenyl  4 methyl 3 5 dinitroaniline extrusion pump (MDNTHAep)
   N 2 methyl 3 5 dinitrophenyl 4 methyl 3 5 dinitroaniline [cytosol] + H+ [periplasm] → N 2 methyl 3 5 dinitrophenyl 4 methyl 3 5 dinitroaniline [extracellular space] + H+ [cytosol]

8. TNT nitroreductase 2 Hydroxylamino 4 6 dinitrotoluene (TNTR2x)
   H+ + 2 NADH + 2 4 6 Trinitrotoluene → 2 Hydroxylamino 4 6 dinitrotoluene + H2O + 2 NAD+  (cytosol)
   Genes: k141_65_10

9. TNT nitroreductase Meisenheimer monohydride complex forming (TNTR3)
   H+ + NADPH + 2 2 4 6 Trinitrotoluene → NADP+ + 2 2 4 6 Trinitrotoluene Meisenheimer monohydride complex  (cytosol)

10. TNT nitroreductase Meisenheimer dihydride complex forming (TNTR4)
   H+ + NADPH + 2 2 4 6 Trinitrotoluene Meisenheimer monohydride complex → NADP+ + 2 2 4 6 trinitrotoluene Meisenheimer dihydride complex  (cytosol)